Pathway: Sulfur cycle - Parabacteroides distasonis
KEGG pathway pdi01320
Organism: Parabacteroides distasonis (Prokaryotes > Bacteria > Bacteroidota > Parabacteroides)
Projected from a reference pathway through KEGG orthologs, so not all of it need apply to this organism.
Class: Pathway map

[Reactions]
  Sulfate => Adenylyl sulfate. ATP + Sulfate <=> Diphosphate + Adenylyl sulfate (R00529, EC 2.7.7.4). Catalysed by sulfate adenylyltransferase subunit 1: BDI_0796; sulfate adenylyltransferase subunit 2: BDI_0795.
  Adenylyl sulfate => 3'-Phosphoadenylyl sulfate. ATP + Adenylyl sulfate <=> ADP + 3'-Phosphoadenylyl sulfate (R00509, EC 2.7.1.25). Catalysed by adenylylsulfate kinase: BDI_0794.
  Hydrogen sulfide => L-Cysteine. O-Acetyl-L-serine + Hydrogen sulfide <=> L-Cysteine + Acetate (R00897, EC 2.5.1.47). Catalysed by cysteine synthase: BDI_0970.

[Other genes on the map]
  BDI_2645: hypothetical protein [K16937; EC 1.8.5.2]

[Modules complete in this genome]
  Cysteine biosynthesis, serine => cysteine (M00021)
